One subsystem of Lactobacillus plantarum strain Nizo2256 (Tjmoutinho/Lactobacillus), a genome-scale metabolic model of Lactiplantibacillus plantarum: 3 reactions and 1 gene.
The model file names no subsystems; reactions are grouped by the subsystem or pathway that their identifiers have in BiGG, VMH, KEGG or MetaCyc, so a group may be only a fragment of its pathway.

reaction | equation | compartment | EC | gene rule | PMID
rxn07875 | H2O + NAD + Geranial <=> NADH + 2 H+ + Geranic acid | cytosol | 1.2.1.-, 1.2.1.86 | 1590_._227_._peg_._662 | -
rxn07876 | H2O + NAD + (R)-(+)-Citronellal <=> NADH + 2 H+ + Citronellate | cytosol | 1.2.1.- | 1590_._227_._peg_._662 | -
rxn07885 | H2O + NAD + (S)-(-)-Citronellal <=> NADH + 2 H+ + Citronellate | cytosol | 1.2.1.- | 1590_._227_._peg_._662 | -

Subsystem: Geraniol degradation